SRR9205599.asm1 (Gibbons-Lab/2021_microbiome_course_data): Transport, Outer Membrane Porin
Organism: an organism or community that the file does not name
88 reactions and 5 genes.
The model file names no subsystems; reactions are grouped by the subsystem or pathway that their identifiers have in BiGG, VMH, KEGG or MetaCyc, so a group may be only a fragment of its pathway.

reaction | equation | compartment | EC | gene rule | PMID
(R)-Propane-1,2-diol transport via diffusion (extracellular to periplasm) | (R)-Propane-1,2-diol [extracellular space] <=> (R)-Propane-1,2-diol [periplasm] | several | - | - | -
3AMP transport via diffusion (extracellular to periplasm) | 3 AMP [extracellular space] <=> 3 AMP [periplasm] | several | - | - | -
3CMP transport via diffusion (extracellular to periplasm) | 3 CMP [extracellular space] <=> 3 CMP [periplasm] | several | - | - | -
3GMP transport via diffusion (extracellular to periplasm) | Guanosine 3 phosphate [extracellular space] <=> Guanosine 3 phosphate [periplasm] | several | - | - | -
LalaDgluMdap (tripeptide) transport via diffusion (extracellular to periplasm) | L-alanine-D-glutamate-meso-2,6-diaminoheptanedioate [extracellular space] <=> L-alanine-D-glutamate-meso-2,6-diaminoheptanedioate [periplasm] | several | - | - | -
3UMP transport via diffusion (extracellular to periplasm) | 3 UMP [extracellular space] <=> 3 UMP [periplasm] | several | - | - | -
N-Acetyl-D-glucosamine transport via diffusion (extracellular to periplasm) | N-Acetyl-D-glucosamine [extracellular space] <=> N-Acetyl-D-glucosamine [periplasm] | several | - | - | -
Adenine transport via diffusion (extracellular to periplasm) | Adenine [extracellular space] <=> Adenine [periplasm] | several | - | - | -
AEP transport via diffusion extracellular to periplasm | 2-Aminoethylphosphonate [extracellular space] <=> 2-Aminoethylphosphonate [periplasm] | several | - | - | -
D-alanyl-D-alanine (DalaDala) transport via diffusion (extracellular to periplasm) | D-Alanyl-D-alanine [extracellular space] <=> D-Alanyl-D-alanine [periplasm] | several | - | - | -
L-alanine transport via diffusion (extracellular to periplasm) | L-Alanine [extracellular space] <=> L-Alanine [periplasm] | several | - | - | -
L-arginine transport via diffusion (extracellular to periplasm) | L-Arginine [extracellular space] <=> L-Arginine [periplasm] | several | - | - | -
L-asparagine transport via diffusion (extracellular to periplasm) | L-Asparagine [extracellular space] <=> L-Asparagine [periplasm] | several | - | - | -
Butyrate transport via diffusion (extracellular to periplasm) | Butyrate (n-C4:0) [extracellular space] <=> Butyrate (n-C4:0) [periplasm] | several | - | - | -
Cadmium (Cd+2) transport via diffusion (extracellular to periplasm) | Cadmium [extracellular space] <=> Cadmium [periplasm] | several | - | - | -
Choline transport via diffusion (extracellular to periplasm) | Choline [extracellular space] <=> Choline [periplasm] | several | - | - | -
Cellobiose transport transport via diffusion extracellular to periplasm | Cellobiose [extracellular space] <=> Cellobiose [periplasm] | several | - | - | -
Chloramphenicol transport via diffusion (extracellular to periplasm) | Chloramphenicol [extracellular space] <=> Chloramphenicol [periplasm] | several | - | - | -
CO2 transport via diffusion (extracellular to periplasm) | CO2 [extracellular space] <=> CO2 [periplasm] | several | - | none (spontaneous) | -
L-carnitine transport via diffusion (extracellular to periplasm) | L-Carnitine [extracellular space] <=> L-Carnitine [periplasm] | several | - | - | -
Cyanide transport via diffusion (extracellular to periplasm) | Hydrogen cyanide [extracellular space] <=> Hydrogen cyanide [periplasm] | several | - | - | -
DAMP transport via diffusion (extracellular to periplasm) | DAMP [extracellular space] <=> DAMP [periplasm] | several | - | - | -
Decanoate transport via diffusion (extracellular to periplasm) | Decanoate (n-C10:0) [extracellular space] <=> Decanoate (n-C10:0) [periplasm] | several | - | - | -
DCMP transport via diffusion (extracellular to periplasm) | DCMP [extracellular space] <=> DCMP [periplasm] | several | - | - | -
DGMP transport via diffusion (extracellular to periplasm) | DGMP [extracellular space] <=> DGMP [periplasm] | several | - | - | -
DIMP transport via diffusion (extracellular to periplasm) | DIMP C10H12N4O7P [extracellular space] <=> DIMP C10H12N4O7P [periplasm] | several | - | - | -
Doxorubicin transport via diffusion (extracellular to periplasm) | Doxorubicin [extracellular space] <=> Doxorubicin [periplasm] | several | - | - | -
Deoxyribose transport via diffusion extracellular to periplasm | Deoxyribose [extracellular space] <=> Deoxyribose [periplasm] | several | - | - | -
DTMP transport via diffusion (extracellular to periplasm) | DTMP [extracellular space] <=> DTMP [periplasm] | several | - | - | -
DUMP transport via diffusion (extracellular to periplasm) | DUMP [extracellular space] <=> DUMP [periplasm] | several | - | - | -
D-lactate transport via diffusion (extracellular to periplasm) | D-Lactate [extracellular space] <=> D-Lactate [periplasm] | several | - | - | -
Iron (II) transport via diffusion (extracellular to periplasm) | Fe2+ [extracellular space] <=> Fe2+ [periplasm] | several | - | k141_100_226 | -
D-fructose transport via diffusion (extracellular to periplasm) | D-Fructose [extracellular space] <=> D-Fructose [periplasm] | several | - | - | -
L-fucose transport via diffusion (extracellular to periplasm) | L-Fucose [extracellular space] <=> L-Fucose [periplasm] | several | - | - | -
Fusidic acid transport via diffusion (extracellular to periplasm) | Fusidic acid [extracellular space] <=> Fusidic acid [periplasm] | several | - | - | -
Beta D-galactose transport via diffusion (extracellular to periplasm) | Beta D-Galactose [extracellular space] <=> Beta D-Galactose [periplasm] | several | - | - | -
D-galactarte transport via diffusion (extracellular to periplasm) | D-Galactarate [extracellular space] <=> D-Galactarate [periplasm] | several | - | - | -
D-glucuronat transport via diffusion (extracellular to periplasm) | D-Glucuronate [extracellular space] <=> D-Glucuronate [periplasm] | several | - | - | -
L-glutamine transport via diffusion (extracellular to periplasm) | L-Glutamine [extracellular space] <=> L-Glutamine [periplasm] | several | - | - | -
L-glutamate transport via diffusion (extracellular to periplasm) | L-Glutamate [extracellular space] <=> L-Glutamate [periplasm] | several | - | - | -
Glycine betaine transport via diffusion (extracellular to periplasm) | Glycine betaine [extracellular space] <=> Glycine betaine [periplasm] | several | - | - | -
Glycerol-2-phosphate transport via diffusion (extracellular to periplasm) | Glycerol 2-phosphate [extracellular space] <=> Glycerol 2-phosphate [periplasm] | several | - | - | -
Glycolate transport via diffusion (extracellular to periplasm) | Glycolate [extracellular space] <=> Glycolate [periplasm] | several | - | - | -
Hydrogen peroxide transport via diffusion (external) | Hydrogen peroxide [extracellular space] <=> Hydrogen peroxide [periplasm] | several | - | none (spontaneous) | -
H2O transport via diffusion (extracellular to periplasm) | H2O [extracellular space] <=> H2O [periplasm] | several | - | none (spontaneous) | -
H2s transport via diffusion (extracellular to periplasm) | Hydrogen sulfide [extracellular space] <=> Hydrogen sulfide [periplasm] | several | - | - | -
Hydrogen transport via diffusion (extracellular to periplasm) | Hydrogen [extracellular space] <=> Hydrogen [periplasm] | several | - | k141_158_2 and k141_158_4 | -
L-histidine transport via diffusion (extracellular to periplasm) | L-Histidine [extracellular space] <=> L-Histidine [periplasm] | several | - | - | -
Hexanoate transport via diffusion (extracellular to periplasm) | Hexanoate (n-C6:0) [extracellular space] <=> Hexanoate (n-C6:0) [periplasm] | several | - | - | -
L-isoleucine transport via diffusion (extracellular to periplasm) | L-Isoleucine [extracellular space] <=> L-Isoleucine [periplasm] | several | - | - | -
Indole transport via diffusion (extracellular to periplasm) | Indole [extracellular space] <=> Indole [periplasm] | several | - | - | -
L-alanyl-D-glutamate transport via diffusion (extracellular to periplasm) | L-alanine-D-glutamate [extracellular space] <=> L-alanine-D-glutamate [periplasm] | several | - | - | -
L-alanyl-L-glutamate transport via diffusion (extracellular to periplasm) | L-alanine-L-glutamate [extracellular space] <=> L-alanine-L-glutamate [periplasm] | several | - | - | -
L-leucine transport via diffusion (extracellular to periplasm) | L-Leucine [extracellular space] <=> L-Leucine [periplasm] | several | - | - | -
L-Lyxose transport via diffusion (extracellular to periplasm) | L-Lyxose [extracellular space] <=> L-Lyxose [periplasm] | several | - | - | -
L-lactate transport via diffusion (extracellular to periplasm) | L-Lactate [extracellular space] <=> L-Lactate [periplasm] | several | - | - | -
D-mannose transport via diffusion (extracellular to periplasm) | D-Mannose [extracellular space] <=> D-Mannose [periplasm] | several | - | - | -
Methanol transport via diffusion (extracellular to periplasm) | Methanol [extracellular space] <=> Methanol [periplasm] | several | - | none (spontaneous) | -
L-methionine transport via diffusion (extracellular to periplasm) | L-Methionine [extracellular space] <=> L-Methionine [periplasm] | several | - | - | -
Magnesium (Mg+2) transport via diffusion (extracellular to periplasm) | Magnesium [extracellular space] <=> Magnesium [periplasm] | several | - | k141_105_30 | -
Ammonia transport via diffusion (extracellular to periplasm) | Ammonium [extracellular space] <=> Ammonium [periplasm] | several | - | none (spontaneous) | -
Nitrite transport via diffusion (extracellular to periplasm) | Nitrite [extracellular space] <=> Nitrite [periplasm] | several | - | - | -
Nitrate transport via diffusion (extracellular to periplasm) | Nitrate [extracellular space] <=> Nitrate [periplasm] | several | - | - | -
Oxygen transport via diffusion (extracellular to periplasm) | O2 [extracellular space] <=> O2 [periplasm] | several | - | none (spontaneous) | -
Octanoate transport via diffusion (extracellular to periplasm) | Octanoate (n-C8:0) [extracellular space] <=> Octanoate (n-C8:0) [periplasm] | several | - | - | -
Phenethylacetaldehyde transport via diffusion (extracellular to periplasm) | Phenylacetaldehyde [extracellular space] <=> Phenylacetaldehyde [periplasm] | several | - | - | -
Phenethylamine transport via diffusion (extracellular to periplasm) | Phenethylamine [extracellular space] <=> Phenethylamine [periplasm] | several | - | - | -
L-Prolinylglycine transport via diffusion (extracellular to periplasm) | L-Prolinylglycine [extracellular space] <=> L-Prolinylglycine [periplasm] | several | - | - | -
L-proline transport via diffusion (extracellular to periplasm) | L-Proline [extracellular space] <=> L-Proline [periplasm] | several | - | - | -
Phospho-L-serine transport via diffusion (extracellular to periplasm) | O-Phospho-L-serine [extracellular space] <=> O-Phospho-L-serine [periplasm] | several | - | - | -
Ribose 5-phosphate transport via diffusion (extracellular to periplasm) | Alpha-D-Ribose 5-phosphate [extracellular space] <=> Alpha-D-Ribose 5-phosphate [periplasm] | several | - | - | -
L-rhamnose transport via diffusion (extracellular to periplasm) | L-Rhamnose [extracellular space] <=> L-Rhamnose [periplasm] | several | - | - | -
Selenate transport via diffusion (extracellular to periplasm) | Selenate [extracellular space] <=> Selenate [periplasm] | several | - | - | -
Selenite transport via diffusion (extracellular to periplasm) | Selenite [extracellular space] <=> Selenite [periplasm] | several | - | - | -
Sulfite transport via diffusion (extracellular to periplasm) | Sulfite [extracellular space] <=> Sulfite [periplasm] | several | - | - | -
Sulfate transport via diffusion (extracellular to periplasm) | Sulfate [extracellular space] <=> Sulfate [periplasm] | several | - | k141_88_12 | -
Sucrose transport transport via diffusion (extracellular to periplasm) | Sucrose [extracellular space] <=> Sucrose [periplasm] | several | - | - | -
Thiocyanate transport via diffusion (extracellular to periplasm) | Thiocyanate [extracellular space] <=> Thiocyanate [periplasm] | several | - | - | -
Phospho-L-threonine transport via diffusion (extracellular to periplasm) | L-Threonine O-3-phosphate [extracellular space] <=> L-Threonine O-3-phosphate [periplasm] | several | - | - | -
Trehalose transport via diffusion (extracellular to periplasm) | Trehalose [extracellular space] <=> Trehalose [periplasm] | several | - | - | -
Thiosulfate transport via diffusion (extracellular to periplasm) | Thiosulfate [extracellular space] <=> Thiosulfate [periplasm] | several | - | - | -
Tetracycline transport via diffusion (extracellular to periplasm) | Tetracycline [extracellular space] <=> Tetracycline [periplasm] | several | - | - | -
UDPglucose transport via diffusion (extracellular to periplasm) | UDPglucose [extracellular space] <=> UDPglucose [periplasm] | several | - | - | -
Uracil transport via diffusion (extracellular to periplasm) | Uracil [extracellular space] <=> Uracil [periplasm] | several | - | - | -
L-valine transport via diffusion (extracellular to periplasm) | L-Valine [extracellular space] <=> L-Valine [periplasm] | several | - | - | -
Xanthine transport via diffusion (extracellular to periplasm) | Xanthine [extracellular space] <=> Xanthine [periplasm] | several | - | - | -
XMP transport via diffusion (extracellular to periplasm) | Xanthosine 5'-phosphate [extracellular space] <=> Xanthosine 5'-phosphate [periplasm] | several | - | - | -
D-xylose transport via diffusion (extracellular to periplasm) | D-Xylose [extracellular space] <=> D-Xylose [periplasm] | several | - | - | -

Genes: k141_100_226, k141_158_2, k141_158_4, k141_105_30, k141_88_12